A KEGG organism pathway
Organism: Yersinia pestis D106004 (Prokaryotes > Bacteria > Enterobacteria > Yersinia)
Genes are placed on KEGG's reference pathway by orthology. The organism may not use every step.

Reaction sequence 1
(1) Acetyl-CoA <=> Acetyl phosphate. Acetyl-CoA + Orthophosphate <=> CoA + Acetyl phosphate (R00230, EC 2.3.1.8). Catalysed by phosphate acetyltransferase: YPD4_2447.
(2) Acetyl phosphate <=> Acetate. ATP + Acetate <=> ADP + Acetyl phosphate (R00315, EC 2.7.2.1). Catalysed by acetate kinase: ackA (YPD4_2448).

Reaction sequence 2 (genes listed for only part of it)
(1) Acetyl-CoA => Pyruvate. 2 Reduced ferredoxin + Acetyl-CoA + CO2 + 2 H+ <=> 2 Oxidized ferredoxin + Pyruvate + CoA (R01196, EC 1.2.7.1). Catalysed by pyruvate-ferredoxin/flavodoxin oxidoreductase: nifJ (YPD4_2043). Alternatively: Pyruvate + CoA + Oxidized flavodoxin <=> Acetyl-CoA + CO2 + Reduced flavodoxin (R10866, EC 1.2.8.1). Catalysed by pyruvate-ferredoxin/flavodoxin oxidoreductase: nifJ.
(2) Pyruvate => Phosphoenolpyruvate. ATP + Pyruvate + H2O <=> AMP + Phosphoenolpyruvate + Orthophosphate (R00199, EC 2.7.9.2). Catalysed by pyruvate, water dikinase: ppsA (YPD4_1443).
(3) Phosphoenolpyruvate => Oxaloacetate. Orthophosphate + Oxaloacetate <=> H2O + Phosphoenolpyruvate + CO2 (R00345, EC 4.1.1.31). Catalysed by phosphoenolpyruvate carboxylase: YPD4_3461.
(4) Oxaloacetate => (S)-Malate. (S)-Malate + NAD+ <=> Oxaloacetate + NADH + H+ (R00342, EC 1.1.1.37). Catalysed by malate dehydrogenase: mdh (YPD4_3237).
(5) (S)-Malate <=> Fumarate. (S)-Malate <=> Fumarate + H2O (R01082, EC 4.2.1.2). Catalysed by fumarate hydratase, class I: fumA (YPD4_2923); fumarate hydratase, class II: fumC (YPD4_1990).
(6) Fumarate <=> Succinate. Quinone + Succinate <=> Hydroquinone + Fumarate (R02164, EC 1.3.5.1). Catalysed by succinate dehydrogenase flavoprotein subunit: sdhA (YPD4_0966); succinate dehydrogenase iron-sulfur subunit: sdhB (YPD4_0967); succinate dehydrogenase membrane anchor subunit: sdhD (YPD4_0965); succinate dehydrogenase flavoprotein subunit: frdA (YPD4_0312); succinate dehydrogenase iron-sulfur subunit: frdB (YPD4_0311); succinate dehydrogenase subunit C: frdC (YPD4_0310); succinate dehydrogenase subunit D: frdD (YPD4_0309).
(7) Succinate => Succinyl-CoA. ATP + Succinate + CoA <=> ADP + Orthophosphate + Succinyl-CoA (R00405, EC 6.2.1.5). Catalysed by succinyl-CoA synthetase alpha subunit: sucD (YPD4_0971); succinyl-CoA synthetase beta subunit: sucC (YPD4_0970).
(8) Succinyl-CoA => 2-Oxoglutarate. Reaction R01197. No gene is listed for this step.
(9) 2-Oxoglutarate => Isocitrate. Isocitrate + NADP+ <=> 2-Oxoglutarate + CO2 + NADPH + H+ (R00267, EC 1.1.1.42). Catalysed by isocitrate dehydrogenase: icdA (YPD4_2092).
(10) Isocitrate => cis-Aconitate. Isocitrate <=> cis-Aconitate + H2O (R01900, EC 4.2.1.3). Catalysed by aconitate hydratase: acnB (YPD4_1952); aconitate hydratase 2 / 2-methylisocitrate dehydratase: acnB (YPD4_2999).
(11) cis-Aconitate => Citrate. Citrate <=> cis-Aconitate + H2O (R01325, EC 4.2.1.3). Catalysed by aconitate hydratase: acnB; aconitate hydratase 2 / 2-methylisocitrate dehydratase: acnB.
(12) Citrate => (3S)-Citryl-CoA. Reaction R01322. No gene is listed for this step.
(13) (3S)-Citryl-CoA => Oxaloacetate + Acetyl-CoA. Reaction R00354. No gene is listed for this step.

Further reactions
  Acetyl-CoA => Malonyl-CoA. ATP + Acetyl-CoA + HCO3- <=> ADP + Orthophosphate + Malonyl-CoA (R00742, EC 6.4.1.2). Catalysed by acetyl-CoA carboxylase, biotin carboxylase subunit: accC (YPD4_3131); acetyl-CoA carboxylase carboxyl transferase subunit alpha: accA (YPD4_0927); acetyl-CoA carboxylase carboxyl transferase subunit beta: accD (YPD4_2522); acetyl-CoA carboxylase biotin carboxyl carrier protein: accB (YPD4_3132).
  CO2 => Formate. CO2 + Hydrogen <=> Formate (R12754, EC 1.17.98.5). Catalysed by formate dehydrogenase (hydrogenase) / hydrogen-dependent carbon dioxide reductase: fdhF (YPD4_0299).
  10-Formyltetrahydrofolate => 5,10-Methenyltetrahydrofolate. 5,10-Methenyltetrahydrofolate + H2O <=> 10-Formyltetrahydrofolate + H+ (R01655, EC 3.5.4.9). Catalysed by methylenetetrahydrofolate dehydrogenase (NADP+) / methenyltetrahydrofolate cyclohydrolase: folD (YPD4_2211).
  5,10-Methenyltetrahydrofolate => 5,10-Methylenetetrahydrofolate. 5,10-Methylenetetrahydrofolate + NADP+ <=> 5,10-Methenyltetrahydrofolate + NADPH (R01220, EC 1.5.1.5). Catalysed by methylenetetrahydrofolate dehydrogenase (NADP+) / methenyltetrahydrofolate cyclohydrolase: folD.
  5,10-Methylenetetrahydrofolate => 5-Methyltetrahydrofolate. 5-Methyltetrahydrofolate + NAD+ <=> 5,10-Methylenetetrahydrofolate + NADH + H+ (R07168, EC 1.5.1.54). Catalysed by methylenetetrahydrofolate reductase (NADH): YPD4_0252, YPD4_0101.
  Acetate => Acetyl-CoA. ATP + Acetate + CoA <=> AMP + Diphosphate + Acetyl-CoA (R00235, EC 6.2.1.1). Catalysed by acetyl-CoA synthetase: acs (YPD4_0220).

This pathway is Carbon fixation pathways in prokaryotes - Yersinia pestis D106004.
KEGG pathway ypd00720
Class: Metabolism > Energy metabolism

Carbon fixation is an important pathway for autotrophs living in various environments. Plants and cyanobacteria fix CO2 as organic compounds using solar energy mainly by the reductive pentose phosphate cycle (also called Calvin cycle, Calvin-Benson cycle, or Calvin-Benson-Bassham cycle). There are, at least, five additional carbon fixation pathways known to exist in autotrophic bacteria and archaea, which differ in reducing compounds, energy source, and oxygen sensitivity of enzymes. (i) The reductive citric acid cycle (Arnon-Buchanan cycle) is found in microaerophiles and anaerobes, such as green sulfur bacteria. In one complete turn of this cycle, four molecules of CO2 are fixed by the enzymes that are sensitive to oxygen, resulting in the production of one molecule of oxaloacetate, which is itself an intermediate of the cycle. (ii) The reductive acetyl-CoA pathway (Wood-Ljungdahl pathway) is found in strictly anaerobic bacteria and archaea (Proteobacteria, Planctomycetes, Spirochaetes, and Euryarchaeota), some of which are methane-forming. A bifunctional enzyme, carbon monoxide dehydrogenase/acetyl-CoA synthase, catalyzes the reactions from CO2 to CO and from CO2 to a methyl group, and then to generate acetyl-CoA. (iii) The 3-hydroxypropionate bicycle is found in some green non-sulphur bacteria of the family Chloroflexaceae. In one complete turn of this bicycle, three molecules of bicarbonate are converted into one molecule of pyruvate. In addition, this bicycle provides the secondary benefit of useful intermediates for biosynthesis: acetyl-CoA, glyoxylate, and succinyl-CoA. (iv) The hydroxypropionate-hydroxybutyrate cycle is found in aerobic Crenarchaeota, Acidianus, Metallosphaera, and Sulfolobales. Some of the intermediates and the carboxylation reactions are the same as in the 3-hydroxypropionate bicycle. One complete turn of this cycle generates two molecules of acetyl-CoA, one of which is reutilized in the the cycle and the other is removed for cell material biosynthesis. (v) The dicarboxylate-hydroxybutyrate cycle was named after its intermediates: succinate (a kind of dicarboxylate) and hydroxybutyrate. This cycle has been found only in Ignicoccus hospitals, a strictly anaerobic hyperthermophilic archaea. Recent genome study suggests that this cycle may exist in Desulfurococcales (to which Ignicoccus belongs) and Thermoproteales (a taxon close to the origin of archaea). The first half of the cycle, from acetyl-CoA to succinate-CoA, corresponds to the reductive citric acid cycle and the latter half of the cycle, from succinate-CoA to two molecules of acetyl-CoA, corresponds to the hydroxypropionate-hydroxybutyrate cycle.

Modules complete in this genome
  Phosphate acetyltransferase-acetate kinase pathway, acetyl-CoA => acetate (M00579)
